AGORA2 Salmonella enterica subsp enterica serovar Enteritidis str SE15 1: Arginine and proline metabolism
Organism: Salmonella enterica subsp enterica serovar Enteritidis str SE15 1
46 reactions and 72 genes.

1. 1-Pyrroline-4-hydroxy-2-carboxylate aminohydrolase (decyclizing), EC 3.5.4.22
   1-Pyrroline-4-hydroxy-2-carboxylate + Water + proton <=> 2,5-Dioxopentanoate + Ammonium  (cytosol)
   Genes: SEEE151_RS35355

2. 5-deoxyadenosine nuclosidase
   5-Deoxyadenosine + Water => 5-deoxyribose + Adenine  (cytosol)

3. acetylornithine transaminase, EC 2.6.1.11
   N(2)-acetyl-L-ornithine + 2-Oxoglutarate <=> 2-acetamido-5-oxopentanoate + L-glutamate  (cytosol)
   Genes: 925126.3.720_7.peg

4. glutamate 5-kinase, EC 2.7.2.11
   ATP + L-glutamate => ADP + L-Glutamate 5-phosphate  (cytosol)
   Genes: 925126.3.2341.peg

5. Glutamate-5-semialdehyde dehydrogenase, reversible, EC 1.2.1.41
   L-Glutamate 5-phosphate + proton + Nicotinamide adenine dinucleotide phosphate - reduced <=> L-Glutamate 5-semialdehyde + Nicotinamide adenine dinucleotide phosphate + hydrogenphosphate  (cytosol)
   Genes: 925126.3.2342.peg

6. ornithine transacetylase, EC 2.3.1.35
   N(2)-acetyl-L-ornithine + L-glutamate <=> N-acetyl-L-glutamate(2-) + Ornithine  (cytosol)
   Genes: 925126.3.721.peg

7. acetylglutamate kinase, EC 2.7.2.8
   N-acetyl-L-glutamate(2-) + ATP => N-acetyl-L-gamma-glutamyl phosphate(3-) + ADP  (cytosol)
   Genes: (SEEE151_RS27390 or WP_001068659.1) or (WP_001068659.1 or SEEE151_RS27390)

8. L-Arginine:glycine amidinotransferase
   4-Aminobutanoate + L-arginine <=> 4-Guanidinobutanoate + Ornithine  (cytosol)
   Genes: SEEE151_RS27450 or WP_000130175.1 or SEEE151_RS34405 or SEEE151_RS36795

9. 4-Guanidinobutanoate amidinohydrolase
   4-Guanidinobutanoate + Water <=> 4-Aminobutanoate + Urea  (cytosol)
   Genes: SEEE151_RS26550 or WP_001180689.1

10. Adenosylmethionine Decarboxylase, EC 4.1.1.50
   S-Adenosyl-L-methionine + proton => S-Adenosylmethioninamine + Carbon dioxide  (cytosol)
   Genes: SEEE151_RS30380

11. allophanate hydrolase, EC 3.5.1.54
   Allophanate + Water + 3 proton => 2 Carbon dioxide + 2 Ammonium  (cytosol)
   Genes: SEEE151_RS39320 and SEEE151_RS39315

12. amidase, EC 3.5.1.4
   4-Guanidinobutanamide + Water => 4-Guanidinobutanoate + Ammonium  (cytosol)
   Genes: SEEE151_RS34825 or SEEE151_RS36370

13. amidase, EC 3.5.1.4
   Water + 2-Phenylacetamide => Ammonium + phenylacetate  (cytosol)
   Genes: SEEE151_RS36370 or SEEE151_RS34825

14. amidase, EC 3.5.1.4
   Acetamide + Water => Acetate + Ammonium  (cytosol)
   Genes: SEEE151_RS34825 or SEEE151_RS36370

15. amidase, EC 3.5.1.4
   Acrylamide + Water => acrylate + Ammonium  (cytosol)
   Genes: SEEE151_RS36370 or SEEE151_RS34825

16. Arginine deiminase, EC 3.5.3.6
   L-arginine + Water => L-citrulline + Ammonium  (cytosol)
   Genes: (SEEE151_RS45460 or WP_000410844.1) or (WP_000410844.1 or SEEE151_RS45460)

17. arginine decarboxylase, EC 4.1.1.19
   L-arginine + proton => agmatinium(2+) + Carbon dioxide  (cytosol)
   Genes: SEEE151_RS44735 or SEEE151_RS31505 or (WP_001278580.1 or WP_000978691.1)

18. agmatinase, EC 3.5.3.11
   agmatinium(2+) + Water => Putrescine + Urea  (cytosol)
   Genes: WP_000105553.1 or SEEE151_RS31550

19. Spermidine:putrescine 4-aminobutyltransferase
   Putrescine + Spermidine <=> trimethylenediaminium + Homospermidine  (cytosol)
   Genes: SEEE151_RS27515 or SEEE151_RS41205 or WP_000197216.1

20. Putrescine:putrescine 4-aminobutyltransferase (ammonia-forming)
   2 Putrescine <=> Homospermidine + Ammonium  (cytosol)
   Genes: WP_000197216.1 or SEEE151_RS41205 or SEEE151_RS27515

21. Putrescine Transaminase, EC 2.6.1.29
   2-Oxoglutarate + Putrescine => 4-Aminobutanal + L-glutamate  (cytosol)
   Genes: WP_000581213.1 or SEEE151_RS30860

22. Arginine racemase
   L-arginine <=> D-arginine  (cytosol)
   Genes: SEEE151_RS33335 or SEEE151_RS27275

23. Arginine succinyltransferase, EC 2.3.1.109
   L-arginine + Succinyl-CoA => Coenzyme A + proton + N2-Succinyl-L-arginine  (cytosol)
   Genes: WP_001263889.1 or SEEE151_RS29680

24. Succinylarginine dihydrolase, EC 2.6.1.69
   2 Water + 2 proton + N2-Succinyl-L-arginine => Carbon dioxide + 2 Ammonium + N2-Succinyl-L-ornithine  (cytosol)
   Genes: (WP_000123938.1 or SEEE151_RS29690) or (WP_000410844.1 or SEEE151_RS45460)

25. Succinylornithine transaminase, EC 2.6.1.81
   2-Oxoglutarate + N2-Succinyl-L-ornithine => L-glutamate + N2-Succinyl-L-glutamate 5-semialdehyde  (cytosol)
   Genes: SEEE151_RS29675

26. Succinylglutamic semialdehyde dehydrogenase, EC 1.2.1.71
   Water + Nicotinamide adenine dinucleotide + N2-Succinyl-L-glutamate 5-semialdehyde => 2 proton + Nicotinamide adenine dinucleotide - reduced + N2-Succinyl-L-glutamate  (cytosol)
   Genes: SEEE151_RS29685

27. Succinylglutamate desuccinylase, EC 3.5.1.96
   Water + N2-Succinyl-L-glutamate => L-glutamate + Succinate  (cytosol)
   Genes: (SEEE151_RS29695 or WP_000368441.1) or (WP_000368441.1 or SEEE151_RS29695)

28. Carbamate kinase, EC 2.7.2.2
   ATP + Carbon dioxide + Ammonium <=> ADP + Carbamoyl phosphate + 2 proton  (cytosol)
   Genes: WP_000428751.1 or SEEE151_RS35920 or WP_000855344.1 or SEEE151_RS45455

29. N-acetylornithine carbamoyltransferase, EC 2.1.3.9
   N(2)-acetyl-L-ornithine + Carbamoyl phosphate => N-Acetyl-L-citrulline + hydrogenphosphate  (cytosol)
   Genes: WP_000593035.1 or SEEE151_RS36790 or WP_000098652.1 or WP_000087335.1 or SEEE151_RS31560

30. Creatinine iminohydrolase
   creatinine + Water + proton <=> N-Methylhydantoin + Ammonium  (cytosol)
   Genes: SEEE151_RS39995 or WP_001176284.1

31. Diamine oxidase
   1,5-Diaminopentane + Water + O2 => 5-Aminopentanal + Hydrogen peroxide + Ammonium  (cytosol)
   Genes: WP_001094307.1

32. L-Erythro-4-Hydroxyglutamate:2-Oxoglutarate Aminotransferase, EC 2.6.1.1
   2-Oxoglutarate + erythro-4-hydroxy-L-glutamate(1-) => 4-hydroxy-2-oxoglutarate(2-) + L-glutamate  (cytosol)
   Genes: SEEE151_RS37810 or SEEE151_RS27475 or WP_000462653.1

33. 2-dehydro-3-deoxy-phosphogluconate aldolase, EC 4.1.2.14
   4-hydroxy-2-oxoglutarate(2-) <=> glyoxylate + Pyruvate  (cytosol)
   Genes: ((SEEE151_RS45365 or SEEE151_RS25730 or SEEE151_RS37250) and SEEE151_RS25730) or (SEEE151_RS45365 or SEEE151_RS25730 or SEEE151_RS37250)

34. gamma-glutamyl-gamma aminobutyric acid dehydrogenase, EC 1.2.1.-
   gamma-glutamyl-gamma-butyraldehyde + Water + Nicotinamide adenine dinucleotide phosphate <=> gamma-glutamyl-gamma aminobutyric acid + 2 proton + Nicotinamide adenine dinucleotide phosphate - reduced  (cytosol)
   Genes: SEEE151_RS40785 or WP_001289141.1 or WP_000799940.1

35. Gamma-glutamyl-gamma aminobutyric acid dehydrogenase, NAD, EC 1.2.1.-
   gamma-glutamyl-gamma-butyraldehyde + Water + Nicotinamide adenine dinucleotide <=> gamma-glutamyl-gamma aminobutyric acid + 2 proton + Nicotinamide adenine dinucleotide - reduced  (cytosol)
   Genes: WP_001289141.1 or SEEE151_RS40785 or WP_000799940.1

36. S-Adenosyl-L-methionine:[myelin-basic-protein]-arginine N-omega methyltransferase
   S-Adenosyl-L-methionine + [Myeline basic protein] L-arginine <=> S-Adenosyl-L-homocysteine + proton + [Myeline basic protein] N(omega)-methyl-L-arginine  (cytosol)
   Genes: WP_000095957.1

37. N-Methylputrescine Hydrolase
   Water + N-methylputrescinium(2+) + O2 => 4-Methylaminobutanal + Hydrogen peroxide + Ammonium  (cytosol)
   Genes: WP_001094307.1

38. methylthioadenosine nucleosidase, EC 3.2.2.16
   5-Methylthioadenosine + Water => 5-Methylthio-D-ribose + Adenine  (cytosol)
   Genes: SEEE151_RS30585 and SEEE151_RS30585

39. L-ProlineNADP+ 5-oxidoreductase, EC 1.5.1.2
   Nicotinamide adenine dinucleotide phosphate + L-proline <=> 1-Pyrroline-5-carboxylate + 2 proton + Nicotinamide adenine dinucleotide phosphate - reduced  (cytosol)
   Genes: WP_000412192.1 or SEEE151_RS35205

40. L-ProlineNAD+ 5-Oxidoreductase, EC 1.5.1.2, 1.5.99.8
   Nicotinamide adenine dinucleotide + L-proline => 1-Pyrroline-5-carboxylate + 2 proton + Nicotinamide adenine dinucleotide - reduced  (cytosol)
   Genes: WP_000412192.1 or SEEE151_RS35205

41. Proline Dehydrogenase, EC 1.5.-.-, 1.5.99.8
   Flavin adenine dinucleotide oxidized + L-proline => 1-Pyrroline-5-carboxylate + Flavin adenine dinucleotide reduced + proton  (cytosol)
   Genes: SEEE151_RS32555 or SEEE151_RS42120

42. Proline dehydrogenase (trans-4-Hydroxy-L-proline), EC 1.5.99.8
   trans-4-hydroxy-L-proline + Flavin adenine dinucleotide oxidized <=> L-1-Pyrroline-3-hydroxy-5-carboxylate + Flavin adenine dinucleotide reduced + proton  (cytosol)
   Genes: SEEE151_RS32555 or SEEE151_RS42120

43. Glutathionylspermidine amidase, EC 3.5.1.78
   Glutathionylspermidine + Water => Reduced glutathione + Spermidine  (cytosol)
   Genes: SEEE151_RS31250

44. Glutathionylspermidine synthetase, EC 6.3.1.8
   ATP + Reduced glutathione + Spermidine => ADP + Glutathionylspermidine + proton + hydrogenphosphate  (cytosol)
   Genes: SEEE151_RS31250 or WP_000442833.1

45. Spermidine acetyltransferase, EC 2.3.1.57
   Acetyl-CoA + Spermidine => N(1)-acetylspermidinium(2+) + Coenzyme A + proton  (cytosol)
   Genes: SEEE151_RS42410 or WP_000199997.1

46. Spermidine acetyltransferase (N8), EC 2.3.1.57, 2.6.1.29
   Acetyl-CoA + Spermidine => Coenzyme A + proton + N(8)-acetylspermidinium(2+)  (cytosol)
   Genes: WP_000199997.1 or SEEE151_RS42410